One subsystem of filtered-Reactions.tbl (DriesClose/Validation-PaRMMoSaHN), a genome-scale metabolic model of an organism or community that the file does not name: 7 reactions and 1 gene.

1. glycerol-3-phosphate dehydrogenase (menaquinone 7), EC 1.1.5.3
   Glycerol-3-phosphate + Menaquinone 7 => Glycerone-phosphate + mql7  (cytosol)
   Genes: KDHFCO_05760

2. sn-glycerol 3-phosphate:ubiquinone-8 oxidoreductase, EC 1.1.5.3
   Glycerol-3-phosphate + Ubiquinone-8 => Glycerone-phosphate + Ubiquinol-8  (cytosol)
   Genes: KDHFCO_05760

3. glycerol-3-phosphate dehydrogenase (menaquinone-8), EC 1.1.5.3
   Glycerol-3-phosphate + Menaquinone 8 => Glycerone-phosphate + Menaquinol 8  (cytosol)
   Genes: KDHFCO_05760

4. anaerobic glycerol-3-phosphate dehydrogenase, EC 1.1.5.3
   Glycerol-3-phosphate + 2-Demethylmenaquinone 8 => Glycerone-phosphate + 2-Demethylmenaquinol 8  (cytosol)
   Genes: KDHFCO_05760

5. glycerol-3-phosphate dehydrogenase (methylmenaquinone 7), EC 1.1.5.3
   Glycerol-3-phosphate + methylmenaquinone 7 => Glycerone-phosphate + methymenaquinol 7  (cytosol)
   Genes: KDHFCO_05760

6. sn-glycerol 3-phosphate:ubiquinone oxidoreductase, EC 1.1.5.3
   Glycerol-3-phosphate + Q => Glycerone-phosphate + QH2  (cytosol)
   Genes: KDHFCO_05760

7. sn-glycerol 3-phosphate:quinone oxidoreductase, EC 1.1.5.3
   Glycerol-3-phosphate + Chinone => Glycerone-phosphate + Quinol  (cytosol)
   Genes: KDHFCO_05760

Subsystem: nitrate reduction X (dissimilatory, periplasmic)